One subsystem of EMBL GEMs Centipeda periodontii DSM 2778, a genome-scale metabolic model of Centipeda periodontii DSM 2778: 105 reactions and 75 genes.
The model file names no subsystems; reactions are grouped by the subsystem or pathway that their identifiers have in BiGG, VMH, KEGG or MetaCyc, so a group may be only a fragment of its pathway.

1. 4-amino-4-deoxychorismate synthase, EC 2.6.1.85
   Chorismate + L-Glutamine -> 4-amino-4-deoxychorismate + L-Glutamate  (cytosol)

2. 4-aminobenzoate synthase, EC 4.1.3.38
   4-amino-4-deoxychorismate -> 4-Aminobenzoate + H+ + Pyruvate  (cytosol)
   Genes: WP_006306060.1

3. 1-deoxy-D-xylulose 5-phosphate synthase, EC 2.2.1.7
   Glyceraldehyde 3-phosphate + H+ + Pyruvate -> CO2 + 1-deoxy-D-xylulose 5-phosphate  (cytosol)
   Genes: WP_040394232.1 or WP_040394234.1

4. 1-deoxy-D-xylulose reductoisomerase, EC 1.1.1.267
   1-deoxy-D-xylulose 5-phosphate + H+ + Nicotinamide adenine dinucleotide phosphate - reduced -> 2-C-methyl-D-erythritol 4-phosphate + Nicotinamide adenine dinucleotide phosphate  (cytosol)

5. 2-C-methyl-D-erythritol 4-phosphate cytidylyltransferase, EC 2.7.7.60
   2-C-methyl-D-erythritol 4-phosphate + CTP + H+ -> 4-(cytidine 5'-diphospho)-2-C-methyl-D-erythritol + Diphosphate  (cytosol)
   Genes: WP_040394625.1

6. 4-(cytidine 5'-diphospho)-2-C-methyl-D-erythritol kinase, EC 2.7.1.148
   4-(cytidine 5'-diphospho)-2-C-methyl-D-erythritol + ATP -> 2-phospho-4-(cytidine 5'-diphospho)-2-C-methyl-D-erythritol + ADP + H+  (cytosol)
   Genes: WP_006306203.1

7. 2-C-methyl-D-erythritol 2,4-cyclodiphosphate synthase, EC 4.6.1.12
   2-phospho-4-(cytidine 5'-diphospho)-2-C-methyl-D-erythritol -> 2-C-methyl-D-erythritol 2,4-cyclodiphosphate + CMP  (cytosol)
   Genes: WP_006306120.1

8. 2C-methyl-D-erythritol 2,4 cyclodiphosphate dehydratase
   2-C-methyl-D-erythritol 2,4-cyclodiphosphate + Nicotinamide adenine dinucleotide - reduced -> 1-hydroxy-2-methyl-2-(E)-butenyl 4-diphosphate + H2O + Nicotinamide adenine dinucleotide  (cytosol)
   Genes: WP_006306925.1

9. 1-hydroxy-2-methyl-2-(E)-butenyl 4-diphosphate reductase (dmpp), EC 1.17.1.2
   H+ + 1-hydroxy-2-methyl-2-(E)-butenyl 4-diphosphate + Nicotinamide adenine dinucleotide - reduced -> Dimethylallyl diphosphate + H2O + Nicotinamide adenine dinucleotide  (cytosol)
   Genes: WP_006306418.1 or WP_006306419.1

10. Dimethylallyltranstransferase, EC 2.5.1.1
   Dimethylallyl diphosphate + Isopentenyl diphosphate -> Geranyl diphosphate + Diphosphate  (cytosol)
   Genes: WP_006306072.1 or WP_040395320.1

11. Geranyltranstransferase, EC 2.5.1.10
   Geranyl diphosphate + Isopentenyl diphosphate -> Farnesyl diphosphate + Diphosphate  (cytosol)
   Genes: WP_006306072.1 or WP_040395320.1

12. Octaprenyl pyrophosphate synthase, EC 2.5.1.90
   Farnesyl diphosphate + 5 Isopentenyl diphosphate -> All-trans-Octaprenyl diphosphate + 5 Diphosphate  (cytosol)
   Genes: WP_040395320.1

13. 1,4-dihydroxy-2-naphthoate octaprenyltransferase, EC 2.5.1.74
   1,4-Dihydroxy-2-naphthoate + H+ + All-trans-Octaprenyl diphosphate -> 2-Demethylmenaquinol 8 + CO2 + Diphosphate  (cytosol)
   Genes: WP_006304817.1 and WP_006304888.1

14. S-adenosylmethione:2-demthylmenaquinole methyltransferase (menaquinone 8), EC 2.1.1.163
   2-Demethylmenaquinol 8 + S-Adenosyl-L-methionine -> S-Adenosyl-L-homocysteine + H+ + Menaquinol 8  (cytosol)
   Genes: WP_006307662.1 or WP_040395447.1

15. Hydroxybenzoate octaprenyltransferase, EC 2.5.1.39
   4-Hydroxybenzoate + All-trans-Octaprenyl diphosphate -> 3-Octaprenyl-4-hydroxybenzoate + Diphosphate  (cytosol)

16. Octaprenyl-hydroxybenzoate decarboxylase, EC 4.1.1.98
   3-Octaprenyl-4-hydroxybenzoate + H+ -> 2-Octaprenylphenol + CO2  (cytosol)
   Genes: WP_006304817.1 or WP_006304889.1 or (WP_006304817.1 and WP_006304889.1)

17. 2-Octaprenylphenol hydroxylase
   2-Octaprenylphenol + 0.5 O2 -> 2-Octaprenyl-6-hydroxyphenol  (cytosol)
   Genes: WP_006305899.1

18. Undecaprenyl diphosphate synthase, EC 2.5.1, 2.5.1.31, 2.5.1.
   Farnesyl diphosphate + 8 Isopentenyl diphosphate -> 8 Diphosphate + Undecaprenyl diphosphate  (cytosol)
   Genes: WP_040394957.1

19. 1-hydroxy-2-methyl-2-(E)-butenyl 4-diphosphate reductase (ipdp), EC 1.17.1.2
   H+ + 1-hydroxy-2-methyl-2-(E)-butenyl 4-diphosphate + Nicotinamide adenine dinucleotide - reduced -> H2O + Isopentenyl diphosphate + Nicotinamide adenine dinucleotide  (cytosol)
   Genes: WP_006306418.1 or WP_006306419.1

20. Dihydrofolate synthase, EC 6.3.2.17
   ATP + Dihydropteroate + L-Glutamate -> ADP + 7,8-Dihydrofolate + H+ + Phosphate  (cytosol)
   Genes: WP_006304867.1 or WP_006307053.1

21. Dihydrofolate reductase, EC 1.5.1.3
   7,8-Dihydrofolate + H+ + Nicotinamide adenine dinucleotide phosphate - reduced <-> Nicotinamide adenine dinucleotide phosphate + 5,6,7,8-Tetrahydrofolate  (cytosol)

22. Glutamyl-tRNA synthetase, EC 6.1.1.24
   ATP + L-Glutamate + TRNA (Glu) -> AMP + L-Glutamyl-tRNA(Glu) + Diphosphate  (cytosol)
   Genes: WP_006305664.1

23. Glutamyl-tRNA reductase, EC 1.2.1.70
   L-Glutamyl-tRNA(Glu) + H+ + Nicotinamide adenine dinucleotide phosphate - reduced -> L-Glutamate 1-semialdehyde + Nicotinamide adenine dinucleotide phosphate + TRNA (Glu)  (cytosol)
   Genes: WP_006306565.1

24. Glutamate-1-semialdehyde aminotransferase, EC 5.4.3.8
   L-Glutamate 1-semialdehyde <-> 5-Amino-4-oxopentanoate  (cytosol)
   Genes: WP_006306561.1

25. Porphobilinogen synthase, EC 4.2.1.24
   2 5-Amino-4-oxopentanoate -> H+ + 2 H2O + Porphobilinogen  (cytosol)
   Genes: WP_006306562.1

26. Hydroxymethylbilane synthase, EC 4.3.1.8
   H2O + 4 Porphobilinogen -> Hydroxymethylbilane + 4 Ammonium  (cytosol)
   Genes: WP_040394815.1

27. Uroporphyrinogen-III synthase, EC 4.2.1.75
   Hydroxymethylbilane -> H2O + Uroporphyrinogen III  (cytosol)
   Genes: WP_006306563.1

28. Uroporphyrinogen methyltransferase, EC 2.1.1.107
   2 S-Adenosyl-L-methionine + Uroporphyrinogen III -> 2 S-Adenosyl-L-homocysteine + Dihydrosirohydrochlorin + H+  (cytosol)
   Genes: WP_006306563.1 or WP_006306566.1

29. Sirohydrochlorin dehydrogenase (NAD), EC 1.3.1.76
   Dihydrosirohydrochlorin + Nicotinamide adenine dinucleotide -> H+ + Nicotinamide adenine dinucleotide - reduced + Sirohydrochlorin  (cytosol)
   Genes: WP_006306566.1

30. Sirohydrochlorin ferrochelatase, EC 4.99.1.4
   Fe2+ + Sirohydrochlorin -> 3 H+ + Siroheme  (cytosol)
   Genes: WP_006306566.1

31. Uroporphyrinogen decarboxylase (uroporphyrinogen III), EC 4.1.1.37
   4 H+ + Uroporphyrinogen III -> 4 CO2 + Coproporphyrinogen III  (cytosol)

32. Coproporphyrinogen oxidase (O2 required), EC 1.3.3.3
   Coproporphyrinogen III + 2 H+ + O2 -> 2 CO2 + 2 H2O + Protoporphyrinogen IX  (cytosol)
   Genes: WP_006304820.1 or WP_006305593.1 or WP_006307170.1

33. Protoporphyrinogen oxidase (aerobic), EC 1.3.3.4
   1.5 O2 + Protoporphyrinogen IX -> 3 H2O + Protoporphyrin  (cytosol)
   Genes: WP_006307371.1

34. Ferrochelatase, EC 4.99.1.1
   Fe2+ + Protoporphyrin -> 2 H+ + Protoheme  (cytosol)

35. L-aspartate oxidase
   L-Aspartate + Ubiquinone-8 -> H+ + Iminoaspartate + Ubiquinol-8  (cytosol)
   Genes: WP_040394318.1

36. Quinolinate synthase, EC 2.5.1.72
   Dihydroxyacetone phosphate + Iminoaspartate -> 2 H2O + Phosphate + Quinolinate  (cytosol)

37. Nicotinate-nucleotide diphosphorylase (carboxylating), EC 2.4.2.19
   2 H+ + 5-Phospho-alpha-D-ribose 1-diphosphate + Quinolinate -> CO2 + Nicotinate D-ribonucleotide + Diphosphate  (cytosol)

38. L-aspartate oxidase
   L-Aspartate + Menaquinone 8 -> H+ + Iminoaspartate + Menaquinol 8  (cytosol)
   Genes: WP_040394318.1

39. L-aspartate oxidase, EC 1.5.99
   L-Aspartate + Fumarate -> H+ + Iminoaspartate + Succinate  (cytosol)
   Genes: WP_040394318.1

40. L-aspartate oxidase, EC 1.4.3.16
   L-Aspartate + O2 -> H+ + Hydrogen peroxide + Iminoaspartate  (cytosol)
   Genes: WP_040394318.1

41. Biotin synthase, EC 2.8.1.6
   Dethiobiotin + 2 Sulfur <-> Biotin + Hydrogen sulfide  (cytosol)

42. Biotin synthase, EC 2.8.1.6
   S-Adenosyl-L-methionine + Dethiobiotin + Sulfur -> Biotin + 5'-Deoxyadenosine + H+ + L-Methionine  (cytosol)
   Genes: WP_040394554.1

43. 5'-deoxyadenosine nuclosidase
   5'-Deoxyadenosine + H2O -> 5'-deoxyribose + Adenine  (cytosol)

44. Chorismate pyruvate lyase, EC 4.1.3.40
   Chorismate -> 4-Hydroxybenzoate + Pyruvate  (cytosol)
   Genes: WP_006306086.1

45. Cyclic pyranopterin monophosphate synthase, EC 4.1.99.18
   GTP + H2O -> Cyclic pyranopterin monophosphate + Diphosphate  (cytosol)
   Genes: WP_006307709.1 and WP_040395237.1

46. Molybdopterin synthase
   Cyclic pyranopterin monophosphate + Cu2+ + 2 MoaD Protein with thiocarboxylate -> 5 H+ + 2 MoaD Protein with carboxylate + Molybdopterin  (cytosol)

47. Molybdopterin synthase sulfurylase
   ATP + H+ + MoaD Protein with carboxylate -> MoaD Protein with bound AMP + Diphosphate  (cytosol)
   Genes: WP_006306453.1

48. MoaD sulfuration (nadh, assumed)
   IscS with bound sulfur + MoaD Protein with bound AMP + Nicotinamide adenine dinucleotide - reduced -> AMP + IscS sulfur acceptor protein + MoaD Protein with thiocarboxylate + Nicotinamide adenine dinucleotide  (cytosol)

49. ISC Cysteine desulfuration
   L-Cysteine + IscS sulfur acceptor protein -> L-Alanine + IscS with bound sulfur  (cytosol)
   Genes: WP_006305985.1

50. Alanine transaminase
   L-Alanine + Pyridoxal 5'-phosphate -> Pyridoxamine 5'-phosphate + Pyruvate  (cytosol)
   Genes: WP_006306021.1

51. Pyridoxamine 5'-phosphate oxidase, EC 1.4.3.5
   H2O + O2 + Pyridoxamine 5'-phosphate -> Hydrogen peroxide + Ammonium + Pyridoxal 5'-phosphate  (cytosol)

52. D-alanine transaminase
   D-Alanine + Pyridoxal 5'-phosphate -> Pyridoxamine 5'-phosphate + Pyruvate  (cytosol)
   Genes: WP_006306021.1

53. Pyridoxal 5-phosphate phosphatase, EC 3.1.3.74
   H2O + Pyridoxal 5'-phosphate -> Phosphate + Pyridoxal  (cytosol)
   Genes: WP_006305702.1 or WP_006305703.1 or WP_040394705.1

54. Pyridoxal kinase, EC 2.7.1.35
   ATP + Pyridoxal -> ADP + H+ + Pyridoxal 5'-phosphate  (cytosol)

55. ISC [2Fe-2S] regeneration
   [2Fe-1S] desulfurated iron-sulfur cluster + IscS with bound sulfur + IscU scaffold protein -> 4 H+ + IscS sulfur acceptor protein + IscU with bound [2Fe-2S] cluster  (cytosol)

56. ISC [2Fe-2S] Transfer
   4 H+ + IscU with bound [2Fe-2S] cluster -> [2Fe-2S] iron-sulfur cluster + IscU scaffold protein  (cytosol)

57. Biotin synthase
   [2Fe-2S] iron-sulfur cluster + S-Adenosyl-L-methionine + Dethiobiotin -> [2Fe-1S] desulfurated iron-sulfur cluster + Biotin + 5'-Deoxyadenosine + H+ + L-Methionine  (cytosol)
   Genes: WP_040394554.1

58. Molybdopterin adenylyltransferase, EC 2.7.7.75
   ATP + H+ + Molybdopterin -> Adenylated molybdopterin + Diphosphate  (cytosol)
   Genes: WP_006307708.1

59. Bis-molybdenum cofactor synthase
   Molybdenum cofactor + Adenylated molybdopterin -> AMP + Bis-molybdenum cofactor + Cu2+  (cytosol)
   Genes: WP_006305553.1 or WP_040395232.1

60. Bis-molybdopterin guanine dinucleotide synthase (single GDP)
   Bis-molybdenum cofactor + GTP + H+ -> Bis-molybdopterin mono-guanine dinucleotide + Diphosphate  (cytosol)
   Genes: WP_006307707.1

61. Bis-molybdopterin guanine dinucleotide synthase
   Bis-molybdopterin mono-guanine dinucleotide + GTP + H+ -> Bis-molybdopterin guanine dinucleotide + Diphosphate  (cytosol)
   Genes: WP_006307707.1

62. Molybdenum cofactor synthase
   2 H+ + Molybdate + Adenylated molybdopterin -> AMP + Cu2+ + H2O + Molybdenum cofactor  (cytosol)
   Genes: WP_006305553.1 or WP_040395232.1

63. 3,4-Dihydroxy-2-butanone-4-phosphate synthase, EC 4.1.99.12
   D-Ribulose 5-phosphate -> 3,4-dihydroxy-2-butanone 4-phosphate + Formate + H+  (cytosol)
   Genes: WP_040395163.1

64. Riboflavin synthase, EC 2.5.1.78
   4-(1-D-Ribitylamino)-5-aminouracil + 3,4-dihydroxy-2-butanone 4-phosphate -> 6,7-Dimethyl-8-(1-D-ribityl)lumazine + 2 H2O + Phosphate  (cytosol)
   Genes: WP_040395161.1 or (WP_006307503.1 and WP_040395161.1)

65. Riboflavin synthase, EC 2.5.1.9
   2 6,7-Dimethyl-8-(1-D-ribityl)lumazine -> 4-(1-D-Ribitylamino)-5-aminouracil + Riboflavin  (cytosol)
   Genes: WP_006307503.1 or WP_040395161.1 or (WP_006307503.1 and WP_040395161.1)

66. Riboflavin kinase, EC 2.7.1.26
   ATP + Riboflavin -> ADP + FMN + H+  (cytosol)
   Genes: WP_006306335.1

67. FMN adenylyltransferase, EC 2.7.7.2
   ATP + FMN + H+ -> Flavin adenine dinucleotide oxidized + Diphosphate  (cytosol)
   Genes: WP_006306335.1

68. 1,4-dihydroxy-2-napthoyl-CoA synthase
   H+ + O-Succinylbenzoyl-CoA -> 1,4-dihydroxy-2-napthoyl-CoA + H2O  (cytosol)

69. 1,4-dihydroxy-2-napthoyl-CoA thioesterase
   1,4-dihydroxy-2-napthoyl-CoA + H2O -> Coenzyme A + 1,4-Dihydroxy-2-naphthoate + H+  (cytosol)
   Genes: WP_006306026.1

70. Glutathione oxidoreductase, EC 1.8.1.7
   Oxidized glutathione + H+ + Nicotinamide adenine dinucleotide phosphate - reduced <-> 2 Reduced glutathione + Nicotinamide adenine dinucleotide phosphate  (cytosol)
   Genes: WP_040394449.1

71. GTP cyclohydrolase I, EC 3.5.4.16
   GTP + H2O -> 2-Amino-4-hydroxy-6-(erythro-1,2,3-trihydroxypropyl)dihydropteridine triphosphate + Formate + H+  (cytosol)
   Genes: WP_006306107.1 or WP_006307055.1 or WP_006307146.1

72. Dihydroneopterin triphosphate pyrophosphatase, EC 3.6.1.67
   2-Amino-4-hydroxy-6-(erythro-1,2,3-trihydroxypropyl)dihydropteridine triphosphate + H2O -> Dihydroneopterin monophosphate + H+ + Diphosphate  (cytosol)
   Genes: WP_006306451.1 or WP_006307109.1

73. Dihydroneopterin monophosphate dephosphorylase, EC 3.6.1.-
   Dihydroneopterin monophosphate + H2O -> Dihydroneopterin + Phosphate  (cytosol)
   Genes: WP_006307109.1

74. GTP cyclohydrolase II (25drapp), EC 3.5.4.25
   GTP + 3 H2O -> 2,5-Diamino-6-(ribosylamino)-4-(3H)-pyrimidinone 5'-phosphate + Formate + 2 H+ + Diphosphate  (cytosol)
   Genes: WP_040395163.1

75. Diaminohydroxyphosphoribosylaminopryrimidine deaminase (25drapp), EC 3.5.4.26
   2,5-Diamino-6-(ribosylamino)-4-(3H)-pyrimidinone 5'-phosphate + H+ + H2O -> 5-Amino-6-(5'-phosphoribosylamino)uracil + Ammonium  (cytosol)
   Genes: WP_040395168.1

76. 5-amino-6-(5-phosphoribosylamino)uracil reductase, EC 1.1.1.193
   5-Amino-6-(5'-phosphoribosylamino)uracil + H+ + Nicotinamide adenine dinucleotide phosphate - reduced -> 5-Amino-6-(5'-phosphoribitylamino)uracil + Nicotinamide adenine dinucleotide phosphate  (cytosol)
   Genes: WP_040395168.1

77. Pyrimidine phosphatase, EC 3.1.3.-
   5-Amino-6-(5'-phosphoribitylamino)uracil + H2O -> 4-(1-D-Ribitylamino)-5-aminouracil + Phosphate  (cytosol)

78. GTP diphosphokinase, EC 2.7.6.5
   ATP + GTP -> AMP + Guanosine 3'-diphosphate 5'-triphosphate + H+  (cytosol)
   Genes: WP_006306147.1

79. Guanosine 3'-diphosphate 5'-triphosphate 3'-diphosphatase, EC 3.1.7.2
   Guanosine 3'-diphosphate 5'-triphosphate + H2O -> GTP + Diphosphate  (cytosol)

80. Hydroxyethylthiazole kinase, EC 2.7.1.50
   4-Methyl-5-(2-hydroxyethyl)-thiazole + ATP -> 4-Methyl-5-(2-phosphoethyl)-thiazole + ADP + H+  (cytosol)
   Genes: WP_006305083.1

81. Thiamine-phosphate diphosphorylase, EC 2.5.1.3
   2-Methyl-4-amino-5-hydroxymethylpyrimidine diphosphate + 4-Methyl-5-(2-phosphoethyl)-thiazole + H+ -> Diphosphate + Thiamin monophosphate  (cytosol)
   Genes: WP_006305082.1

82. Thiamine-phosphate kinase, EC 2.7.4.16
   ATP + Thiamin monophosphate -> ADP + Thiamine diphosphate  (cytosol)

83. Acidphosphatase, EC 3.1.3.2
   2 H2O + Thiamine diphosphate -> H+ + 2 Phosphate + Thiamin  (cytosol)

84. Thiamine kinase, EC 2.7.1.89
   ATP + Thiamin -> ADP + H+ + Thiamin monophosphate  (cytosol)
   Genes: WP_006305714.1

85. Hydroxymethylpyrimidine kinase (ATP), EC 2.7.1.49
   4-Amino-5-hydroxymethyl-2-methylpyrimidine + ATP -> 4-Amino-2-methyl-5-phosphomethylpyrimidine + ADP + H+  (cytosol)
   Genes: WP_006305082.1 or WP_006306108.1

86. Phosphomethylpyrimidine kinase, EC 2.7.4.7
   4-Amino-2-methyl-5-phosphomethylpyrimidine + ATP -> 2-Methyl-4-amino-5-hydroxymethylpyrimidine diphosphate + ADP  (cytosol)
   Genes: WP_006305082.1 or WP_006306108.1

87. 2-Methyl-4-amino-5-hydroxymethylpyrimidine diphosphatase
   2-Methyl-4-amino-5-hydroxymethylpyrimidine diphosphate + H2O -> 4-Amino-2-methyl-5-phosphomethylpyrimidine + H+ + Phosphate  (cytosol)
   Genes: WP_006305703.1

88. 3-methyl-2-oxobutanoate hydroxymethyltransferase, EC 2.1.2.11
   3-Methyl-2-oxobutanoate + H2O + 5,10-Methylenetetrahydrofolate -> 2-Dehydropantoate + 5,6,7,8-Tetrahydrofolate  (cytosol)

89. 2-dehydropantoate 2-reductase, EC 1.1.1.169
   2-Dehydropantoate + H+ + Nicotinamide adenine dinucleotide phosphate - reduced -> Nicotinamide adenine dinucleotide phosphate + (R)-Pantoate  (cytosol)
   Genes: WP_006307657.1

90. Pantothenate synthase, EC 6.3.2.1
   Beta-Alanine + ATP + (R)-Pantoate -> AMP + H+ + (R)-Pantothenate + Diphosphate  (cytosol)

91. Pantothenate kinase, EC 2.7.1.33
   ATP + (R)-Pantothenate -> D-4'-Phosphopantothenate + ADP + H+  (cytosol)
   Genes: WP_006307192.1

92. Phosphopantothenate-cysteine ligase, EC 6.3.2.5
   D-4'-Phosphopantothenate + CTP + L-Cysteine -> N-((R)-4-Phosphopantothenoyl)-L-cysteine + CMP + H+ + Diphosphate  (cytosol)
   Genes: WP_040395176.1

93. Phosphopantothenoylcysteine decarboxylase, EC 4.1.1.36
   N-((R)-4-Phosphopantothenoyl)-L-cysteine + H+ -> CO2 + Pantetheine 4'-phosphate  (cytosol)
   Genes: WP_040395176.1

94. Pantetheine-phosphate adenylyltransferase, EC 2.7.7.3
   ATP + H+ + Pantetheine 4'-phosphate -> Dephospho-CoA + Diphosphate  (cytosol)
   Genes: WP_006306284.1

95. Dephospho-CoA kinase, EC 2.7.1.24
   ATP + Dephospho-CoA -> ADP + Coenzyme A + H+  (cytosol)
   Genes: WP_006305640.1

96. NAD diphosphatase, EC 3.6.1.9
   H2O + Nicotinamide adenine dinucleotide -> AMP + 2 H+ + NMN  (cytosol)
   Genes: WP_006306500.1

97. Nicotinamide-nucleotide adenylyltransferase, EC 2.7.7.18
   ATP + H+ + NMN -> Nicotinamide adenine dinucleotide + Diphosphate  (cytosol)
   Genes: WP_040394711.1

98. NAD kinase, EC 2.7.1.23
   ATP + Nicotinamide adenine dinucleotide -> ADP + H+ + Nicotinamide adenine dinucleotide phosphate  (cytosol)
   Genes: WP_040394589.1

99. NAD nucleosidase, EC 3.5.1.-
   H2O + Nicotinamide adenine dinucleotide -> ADPribose + H+ + Nicotinamide  (cytosol)

100. Nicotinamidase, EC 3.5.1.19
   H2O + Nicotinamide -> Nicotinate + Ammonium  (cytosol)
   Genes: WP_006305311.1

101. NAD synthase (nh3), EC 6.3.1.5
   ATP + Deamino-NAD+ + Ammonium -> AMP + H+ + Nicotinamide adenine dinucleotide + Diphosphate  (cytosol)
   Genes: WP_006305853.1

102. 4-Hydroxy-L-threonine kinase, EC 2.7.1
   4-Hydroxy-L-threonine + ATP -> ADP + H+ + O-Phospho-4-hydroxy-L-threonine  (cytosol)

103. 4-Hydroxy-L-threonine synthase, EC 4.2.3.1
   H2O + O-Phospho-4-hydroxy-L-threonine -> 4-Hydroxy-L-threonine + Phosphate  (cytosol)
   Genes: WP_006305252.1 or WP_040394523.1

104. Pyridoxine 5-phosphate phosphatase, EC 3.1.3.74
   H2O + Pyridoxine 5'-phosphate -> Phosphate + Pyridoxine  (cytosol)
   Genes: WP_040394705.1

105. Pyridoxine kinase, EC 2.7.1.35
   ATP + Pyridoxine -> ADP + H+ + Pyridoxine 5'-phosphate  (cytosol)

Subsystem: Cofactor and Prosthetic Group Biosynthesis